SRR9274600.asm1 (Gibbons-Lab/2021_microbiome_course_data): Mannan Metabolism
Organism: an organism or community that the file does not name
7 reactions and 2 genes.
The model file names no subsystems; reactions are grouped by the subsystem or pathway that their identifiers have in BiGG, VMH, KEGG or MetaCyc, so a group may be only a fragment of its pathway.

1. Hydrolysis of galactomannan (GALMAN4)
   Galactomannan(n=4 repeat units mannose, alpha-1,4 man) + 3 H2O -> D-Galactose + 3 D-Mannose  (cytosol)
   Genes: k141_194_27 and k141_51_88

2. Hydrolysis of galactomannan (GALMAN6)
   Galactomannan(n=6 repeat units mannose, alpha-1,4 man) + 5 H2O -> 2 D-Galactose + 4 D-Mannose  (cytosol)
   Genes: k141_194_27 and k141_51_88

3. Hydrolysis of glucomannan (GLCMAN4)
   Glucomannan (n=4 repeat units, glc beta-1,4 man) + 3 H2O -> D-Glucose + 3 D-Mannose  (cytosol)
   Genes: k141_51_88

4. Hydrolysis of glucomannan (GLCMAN6)
   Glucomannan (n=6 repeat units, glc beta-1,4 man) + 5 H2O -> 2 D-Glucose + 4 D-Mannose  (cytosol)
   Genes: k141_51_88

5. Mannase (MANA3)
   H2O + Mannotetraose -> D-Mannose + Mannotriose (beta-1,4)  (cytosol)
   Genes: k141_51_88

6. Mannase (MANA2)
   H2O + Mannotriose (beta-1,4) -> D-Mannose + Mannobiose (beta-1,4)  (cytosol)
   Genes: k141_51_88

7. Mannase (MANA1)
   H2O + Mannobiose (beta-1,4) -> 2 D-Mannose  (cytosol)
   Genes: k141_51_88

Genes: k141_194_27, k141_51_88